One subsystem of 571.706 (emmamglass/ProbioticsAndWomensHealth), a genome-scale metabolic model of Klebsiella oxytoca: 4 reactions and 6 genes.
The model file names no subsystems; reactions are grouped by the subsystem or pathway that their identifiers have in BiGG, VMH, KEGG or MetaCyc, so a group may be only a fragment of its pathway.
Gene identifiers with a prefix, such as koe:A225_0121, appear to be sequence matches in KEGG and can belong to other species.

1. Glutamate Racemase, EC 5.1.1.3
   L-Glutamate <-> D-Glutamate  (cytosol)
   Genes: koe:A225_0121

2. UDP-N-acetylmuramoyl-L-alanine:D-glutamate ligase(ADP-forming), EC 6.3.2.9
   UDP-N-acetylmuramoyl-L-alanine + ATP + D-Glutamate -> UDP-N-acetylmuramoyl-L-alanyl-D-glutamate + ADP + Phosphate + H+  (cytosol)
   Genes: kox:KOX_10915

3. UDP-N-acetylmuramate:L-alanine ligase (ADP-forming), EC 6.3.2.8
   UDP-MurNAc + ATP + L-Alanine -> UDP-N-acetylmuramoyl-L-alanine + ADP + Phosphate + H+  (cytosol)
   Genes: pbf:CFX0092_A0866 or kox:KOX_10930

4. D-Glutamine amidohydrolase, EC 3.5.1.2, 3.5.1.35, 3.5.1.38
   D-Glutamine + H2O -> NH3 + D-Glutamate  (cytosol)
   Genes: kox:KOX_14645 or kox:KOX_21250

Genes: koe:A225_0121, pbf:CFX0092_A0866, kox:KOX_10930, kox:KOX_14645, kox:KOX_21250, kox:KOX_10915

Subsystem: D-Glutamine and D-glutamate metabolism